One subsystem of AGORA 1.03 Enterobacter aerogenes KCTC 2190, a genome-scale metabolic model of Enterobacter aerogenes KCTC 2190: 42 reactions and 52 genes.

1. trans-4-Hydroxy-L-proline 2-epimerase
   trans-4-hydroxy-L-proline <=> cis-4-Hydroxy-D-proline  (cytosol)
   Genes: g.55.peg.1996

2. cis-4-Hydroxy-D-proline:oxygen oxidoreductase (deaminating)
   cis-4-Hydroxy-D-proline + O2 => 1-Pyrroline-4-hydroxy-2-carboxylate + Hydrogen peroxide + H+  (cytosol)
   Genes: g.55.peg.1136

3. 1-Pyrroline-4-hydroxy-2-carboxylate aminohydrolase (decyclizing)
   1-Pyrroline-4-hydroxy-2-carboxylate + H2O + H+ <=> 2,5-Dioxopentanoate + Ammonium  (cytosol)
   Genes: g.55.peg.1205 or g.55.peg.1666

4. 5-deoxyadenosine nuclosidase
   5-Deoxyadenosine + H2O => 5-deoxyribose + Adenine  (cytosol)

5. Trans-aconitate methyltransferase, EC 2.1.1.144
   trans-Aconitate + S-Adenosyl-L-methionine => E-3-carboxy-2-pentenedioate 6-methyl ester + S-Adenosyl-L-homocysteine  (cytosol)
   Genes: g.55.peg.3721

6. acetylornithine transaminase, EC 2.6.1.11
   N(2)-acetyl-L-ornithine + 2-Oxoglutarate <=> 2-acetamido-5-oxopentanoate + L-glutamate(1-)  (cytosol)
   Genes: 1028307.3.peg.1016

7. glutamate 5-kinase, EC 2.7.2.11
   ATP + L-glutamate(1-) => ADP + L-Glutamate 5-phosphate  (cytosol)
   Genes: 1028307.3.peg.2424

8. Glutamate-5-semialdehyde dehydrogenase, reversible
   L-Glutamate 5-phosphate + H+ + NADPH <=> L-Glutamate 5-semialdehyde + NADP+ + phosphate  (cytosol)
   Genes: 1028307.3.peg.2423

9. ornithine transacetylase, EC 2.3.1.35
   N(2)-acetyl-L-ornithine + L-glutamate(1-) <=> N-acetyl-L-glutamate(2-) + Ornithine  (cytosol)
   Genes: 1028307.3.peg.1520 or 1028307.3.peg.667

10. acetylglutamate kinase, EC 2.7.2.8
   N-acetyl-L-glutamate(2-) + ATP => N-acetyl-L-gamma-glutamyl phosphate(3-) + ADP  (cytosol)
   Genes: 1028307.3.peg.1522

11. putative succinylornthine synthesis (hypothetical reaction)
   Ornithine + Succinate => H2O + N2-Succinyl-L-ornithine  (cytosol)

12. Succinylornithine transaminase, EC 2.6.1.81
   2-Oxoglutarate + N2-Succinyl-L-ornithine => L-glutamate(1-) + N2-Succinyl-L-glutamate 5-semialdehyde  (cytosol)
   Genes: g.55.peg.3871 or g.55.peg.3099

13. Succinylglutamic semialdehyde dehydrogenase, EC 1.2.1.71
   H2O + NAD+ + N2-Succinyl-L-glutamate 5-semialdehyde => 2 H+ + NADH + N2-Succinyl-L-glutamate  (cytosol)
   Genes: g.55.peg.3513 or g.55.peg.3393

14. Succinylglutamate desuccinylase, EC 3.5.1.96
   H2O + N2-Succinyl-L-glutamate => L-glutamate(1-) + Succinate  (cytosol)
   Genes: (g.55.peg.3343 or g.55.peg.3066) or (g.55.peg.3066 or g.55.peg.3343)

15. N-succinyl-L-ornithine transcarbamylase
   Carbamoyl phosphate + N2-Succinyl-L-ornithine => phosphate + N-succinyl-L-citrulline  (cytosol)

16. N-succinyl-L-citrulline desuccinylase (spontaneous)
   H2O + N-succinyl-L-citrulline => L-citrulline + H+ + Succinate  (cytosol)

17. Adenosylmethionine Decarboxylase, EC 4.1.1.50
   S-Adenosyl-L-methionine + H+ => S-Adenosylmethioninamine + CO2  (cytosol)

18. allophanate hydrolase, EC 3.5.1.54
   Allophanate + H2O + 3 H+ => 2 CO2 + 2 Ammonium  (cytosol)
   Genes: g.55.peg.2585 and g.55.peg.2447

19. arginine decarboxylase, EC 4.1.1.19
   L-argininium(1+) + H+ => agmatinium(2+) + CO2  (cytosol)
   Genes: g.55.peg.4528 or g.55.peg.4286

20. agmatinase, EC 3.5.3.11
   agmatinium(2+) + H2O => Putrescine + Urea  (cytosol)
   Genes: g.55.peg.4659

21. Putrescine Transaminase, EC 2.6.1.29, 2.6.1.82
   2-Oxoglutarate + Putrescine => 4-Aminobutanal + L-glutamate(1-)  (cytosol)
   Genes: g.55.peg.4701

22. Arginine succinyltransferase, EC 2.3.1.109
   L-argininium(1+) + Succinyl-CoA => CoA + H+ + N2-Succinyl-L-arginine  (cytosol)
   Genes: g.55.peg.3303 or g.55.peg.3902

23. Succinylarginine dihydrolase, EC 3.5.3.23
   2 H2O + 2 H+ + N2-Succinyl-L-arginine => CO2 + 2 Ammonium + N2-Succinyl-L-ornithine  (cytosol)
   Genes: g.55.peg.3078

24. Carbamate kinase
   ATP + CO2 + Ammonium => ADP + Carbamoyl phosphate + 2 H+  (cytosol)
   Genes: g.55.peg.1699

25. N-acetylornithine carbamoyltransferase
   N(2)-acetyl-L-ornithine + Carbamoyl phosphate => N-Acetyl-L-citrulline + phosphate  (cytosol)
   Genes: 1028307.3.peg.1936

26. L-Erythro-4-Hydroxyglutamate:2-Oxoglutarate Aminotransferase, EC 2.6.1.23
   2-Oxoglutarate + erythro-4-hydroxy-L-glutamate(1-) => 4-hydroxy-2-oxoglutarate(2-) + L-glutamate(1-)  (cytosol)
   Genes: g.55.peg.4565 or g.55.peg.1352 or g.55.peg.1883 or g.55.peg.3908 or g.55.peg.1091 or g.55.peg.1876 or g.55.peg.3193 or g.55.peg.3535 or g.55.peg.2703

27. 2-dehydro-3-deoxy-phosphogluconate aldolase, EC 4.1.3.16, 4.1.3.42
   4-hydroxy-2-oxoglutarate(2-) <=> glyoxylate + pyruvate  (cytosol)
   Genes: (g.55.peg.3029 and (g.55.peg.1446 or g.55.peg.1836 or g.55.peg.3029)) or (g.55.peg.3029 or g.55.peg.1446 or g.55.peg.1836)

28. gamma-glutamyl-gamma aminobutyric acid dehydrogenase, EC 1.2.1.-
   gamma-glutamyl-gamma-butyraldehyde + H2O + NADP+ <=> gamma-glutamyl-gamma aminobutyric acid + 2 H+ + NADPH  (cytosol)
   Genes: g.55.peg.2159 or g.55.peg.310

29. Gamma-glutamyl-gamma aminobutyric acid dehydrogenase, NAD
   gamma-glutamyl-gamma-butyraldehyde + H2O + NAD+ <=> gamma-glutamyl-gamma aminobutyric acid + 2 H+ + NADH  (cytosol)
   Genes: g.55.peg.2159 or g.55.peg.310

30. methylthioadenosine nucleosidase, EC 3.2.2.16, 3.2.2.9
   5-Methylthioadenosine + H2O => 5-Methylthio-D-ribose + Adenine  (cytosol)
   Genes: g.55.peg.1830 and g.55.peg.1830

31. 5-methylthioribose kinase, EC 2.7.1.100
   5-Methylthio-D-ribose + ATP => 5-Methylthio-5-deoxy-D-ribose 1-phosphate + ADP + H+  (cytosol)
   Genes: g.55.peg.1869

32. 5-Methylthioribose-1-Phosphate Isomerase, EC 5.3.1.23
   5-Methylthio-5-deoxy-D-ribose 1-phosphate <=> 5-Methylthio-5-deoxy-D-ribulose 1-phosphate  (cytosol)
   Genes: g.55.peg.1899

33. 5-Methylthio-5-Deoxy-D-Ribulose 1-Phosphate Dehydratase, EC 4.2.1.109
   5-Methylthio-5-deoxy-D-ribulose 1-phosphate => 2,3-diketo-5-methylthio-1-phosphopentane + H2O  (cytosol)
   Genes: g.55.peg.1002

34. L-ProlineNADP+ 5-oxidoreductase
   NADP+ + L-proline <=> 1-Pyrroline-5-carboxylate + 2 H+ + NADPH  (cytosol)
   Genes: 1028307.3.peg.2469

35. L-ProlineNAD+ 5-Oxidoreductase, EC 1.5.1.2, 1.5.99.8
   NAD+ + L-proline => 1-Pyrroline-5-carboxylate + 2 H+ + NADH  (cytosol)
   Genes: g.55.peg.1615

36. Proline Dehydrogenase, EC 1.5.-.-, 1.5.99.8
   FAD + L-proline => 1-Pyrroline-5-carboxylate + FADH2 + H+  (cytosol)
   Genes: g.55.peg.2799

37. Proline dehydrogenase (trans-4-Hydroxy-L-proline)
   trans-4-hydroxy-L-proline + FAD <=> L-1-Pyrroline-3-hydroxy-5-carboxylate + FADH2 + H+  (cytosol)
   Genes: g.55.peg.2799

38. proline racemase
   L-proline <=> D-proline  (cytosol)
   Genes: g.55.peg.1996

39. Glutathionylspermidine amidase, EC 3.5.1.-, 3.5.1.78
   Glutathionylspermidine + H2O => Reduced glutathione + Spermidine  (cytosol)
   Genes: g.55.peg.4283 or g.55.peg.1316

40. Glutathionylspermidine synthetase, EC 6.3.1.8, 6.3.1.9
   ATP + Reduced glutathione + Spermidine => ADP + Glutathionylspermidine + H+ + phosphate  (cytosol)
   Genes: g.55.peg.4283

41. Spermidine acetyltransferase, EC 2.3.1.57
   Acetyl-CoA + Spermidine => N(1)-acetylspermidinium(2+) + CoA + H+  (cytosol)
   Genes: g.55.peg.2381

42. Spermidine acetyltransferase (N8), EC 2.3.1.57, 2.6.1.29
   Acetyl-CoA + Spermidine => CoA + H+ + N(8)-acetylspermidinium(2+)  (cytosol)
   Genes: g.55.peg.2381

Genes: g.55.peg.1205, g.55.peg.1666, g.55.peg.1996, g.55.peg.1136, 1028307.3.peg.1522, 1028307.3.peg.1936, g.55.peg.3721, 1028307.3.peg.1016, g.55.peg.4659, g.55.peg.2585, g.55.peg.2447, g.55.peg.4528, g.55.peg.4286, g.55.peg.3303, g.55.peg.3902, g.55.peg.1699, g.55.peg.3029, g.55.peg.1446, g.55.peg.1836, g.55.peg.4565, g.55.peg.1352, g.55.peg.1883, g.55.peg.3908, g.55.peg.1091, g.55.peg.1876, g.55.peg.3193, g.55.peg.3535, g.55.peg.2703, 1028307.3.peg.2423, g.55.peg.2159, g.55.peg.310, 1028307.3.peg.2424, g.55.peg.4283, g.55.peg.1316, g.55.peg.1002, g.55.peg.1830, g.55.peg.1899, g.55.peg.1869, 1028307.3.peg.1520, 1028307.3.peg.667, 1028307.3.peg.2469, g.55.peg.1615, g.55.peg.2799, g.55.peg.4701, g.55.peg.3078, g.55.peg.3343, g.55.peg.3066, g.55.peg.3513, g.55.peg.3393, g.55.peg.3871, g.55.peg.3099, g.55.peg.2381

Subsystem: Arginine and proline metabolism